SuH2_transposed_filled_constrained (YahyaFarooqi/AntiGEM): Transport
Organism: Bacillus subtilis subsp. subtilis str. 168
11 reactions and 16 genes.
The model file names no subsystems; reactions are grouped by the subsystem or pathway that their identifiers have in BiGG, VMH, KEGG or MetaCyc, so a group may be only a fragment of its pathway.

1. 3  AMP transport inout via proton symport (3AMPt6)
   3 AMP [extracellular space] + H+ [extracellular space] <-> 3 AMP [cytosol] + H+ [cytosol]

2. L phenylalanine reversible transport via proton symport (PHEt2r)
   H+ [extracellular space] + L-Phenylalanine [extracellular space] <-> H+ [cytosol] + L-Phenylalanine [cytosol]

3. Citrate transport in via Ca complex (CITt14)
   Calcium [extracellular space] + Citrate [extracellular space] + H+ [extracellular space] -> Calcium [cytosol] + Citrate [cytosol] + H+ [cytosol]
   Genes: citM or citH

4. Na+/glutamate symport (GLUt4)
   L-Glutamate [extracellular space] + Sodium [extracellular space] -> L-Glutamate [cytosol] + Sodium [cytosol]
   Genes: tcyP or gltT

5. L glutamate transport via proton symport  reversible (GLUt2r)
   L-Glutamate [extracellular space] + H+ [extracellular space] -> L-Glutamate [cytosol] + H+ [cytosol]
   Genes: gltT or gltP

6. Potassium transport via uniport (facilitated diffusion) (Kt1)
   Potassium [extracellular space] <-> Potassium [cytosol]
   Genes: kbfO

7. Sulfate transport in via proton symport (SO4t2)
   H+ [extracellular space] + Sulfate [extracellular space] -> H+ [cytosol] + Sulfate [cytosol]
   Genes: ybaR or cysP or yvdB

8. L tryptophan reversible transport via proton symport (TRPt2r)
   H+ [extracellular space] + L-Tryptophan [extracellular space] -> H+ [cytosol] + L-Tryptophan [cytosol]
   Genes: trpP

9. D-glucose transport via PEP:Pyr PTS (GLCpts)
   D-Glucose [extracellular space] + Phosphoenolpyruvate [cytosol] -> D-Glucose 6-phosphate [cytosol] + Pyruvate [cytosol]
   Genes: ptsG and ptsH and ptsI

10. Citrate transport in via Mg complex (CITt10)
   Citrate [extracellular space] + H+ [extracellular space] + Magnesium [extracellular space] -> Citrate [cytosol] + H+ [cytosol] + Magnesium [cytosol]
   Genes: citM

11. Magnesium transport in/out via permease (no H+) (MGt5)
   Magnesium [cytosol] <-> Magnesium [extracellular space]
   Genes: mgtE or yfjQ or yqxL

Genes: citM, citH, tcyP, gltT, gltP, kbfO, mgtE, yfjQ, yqxL, ybaR, cysP, yvdB, trpP, ptsG, ptsH, ptsI